Nitrogen metabolism in an organism or community that the file does not name
Subsystem of Psimiae_withATPM (gestrellaa/p_simiae_modeling), a genome-scale metabolic model of an organism or community that the file does not name. It holds 7 reactions and 8 genes.
The model file names no subsystems; reactions are grouped by the subsystem or pathway that their identifiers have in BiGG, VMH, KEGG or MetaCyc, so a group may be only a fragment of its pathway.

1. ammonium-hydroxide:NADP+ oxidoreductase (rxn00568_c0), EC 1.6.6.-, 1.7.1.4, 1.7.1.15
   3 NADH + 5 H+ + Nitrite => 2 H2O + 3 NAD + NH3  (cytosol)
   Genes: psimiae_utrecht_RASTtk.CDS.2925 and psimiae_utrecht_RASTtk.CDS.2927 and psimiae_utrecht_RASTtk.CDS.2926

2. carbonate hydro-lyase (carbon-dioxide-forming) (rxn00102_c0), EC 4.2.1.1
   H+ + H2CO3 <=> H2O + CO2  (cytosol)
   Genes: psimiae_utrecht_RASTtk.CDS.57 and psimiae_utrecht_RASTtk.CDS.663 and psimiae_utrecht_RASTtk.CDS.1464

3. Nitrite reductase (NAD(P)H) (rxn00569_c0), EC 1.7.1.4
   3 NADPH + 5 H+ + Nitrite => 2 H2O + 3 NADP + NH3  (cytosol)
   Genes: psimiae_utrecht_RASTtk.CDS.2926 or psimiae_utrecht_RASTtk.CDS.2925

4. nitric oxide, NAD(P)H2:oxygen oxidoreductase (rxn03990_c0), EC 1.14.12.17
   NADH + 2 O2 + 2 NO => NAD + H+ + 2 Nitrate  (cytosol)
   Genes: psimiae_utrecht_RASTtk.CDS.4634

5. nitric oxide, NADPH2:oxygen oxidoreductase (rxn03991_c0), EC 1.14.12.17
   NADPH + 2 O2 + 2 NO => NADP + H+ + 2 Nitrate  (cytosol)
   Genes: psimiae_utrecht_RASTtk.CDS.4634

6. Cyanate C-N-lyase (rxn02529_c0), EC 4.2.1.104
   H+ + H2CO3 + Cyanate <=> CO2 + Carbamate  (cytosol)
   Genes: psimiae_utrecht_RASTtk.CDS.1463

7. carbamate hydro-lyase (rxn05064_c0), EC 3.5.1.110, 4.2.1.104
   2 H+ + Carbamate => CO2 + NH3  (cytosol)